# Cardiolipin Biosynthesis CL(8:0/12:0/20:0/21:0) (SMP0668186)

Organism: Rattus norvegicus
Category: Metabolite Pathway / Metabolic
Propagated by homology from SMP0227189

## Description
Cardiolipin (CL) is an important component of the inner mitochondrial membrane where it constitutes about 20% of the total lipid composition. It is essential for the optimal function of numerous enzymes that are involved in mitochondrial energy metabolism (Wikipedia). Cardiolipin biosynthesis occurs mainly in the mitochondria, but there also exists an alternative synthesis route for CDP-diacylglycerol that takes place in the endoplasmic reticulum. This second route may supplement this pathway. All membrane-localized enzymes are coloured dark green in the image. First, dihydroxyacetone phosphate (or glycerone phosphate) from glycolysis is used by the cytosolic enzyme glycerol-3-phosphate dehydrogenase [NAD(+)] to synthesize sn-glycerol 3-phosphate. Second, the mitochondrial outer membrane enzyme glycerol-3-phosphate acyltransferase esterifies an acyl-group to the sn-1 position of sn-glycerol 3-phosphate to form 1-acyl-sn-glycerol 3-phosphate (lysophosphatidic acid or LPA). Third, the enzyme 1-acyl-sn-glycerol-3-phosphate acyltransferase converts LPA into phosphatidic acid (PA or 1,2-diacyl-sn-glycerol 3-phosphate) by esterifying an acyl-group to the sn-2 position of the glycerol backbone. PA is then transferred to the inner mitochondrial membrane to continue cardiolipin synthesis. Fourth, magnesium-dependent phosphatidate cytidylyltransferase catalyzes the conversion of PA into CDP-diacylglycerol. Fifth, CDP-diacylglycerol--glycerol-3-phosphate 3-phosphatidyltransferase synthesizes phosphatidylglycerophosphate (PGP). Sixth, phosphatidylglycerophosphatase and protein-tyrosine phosphatase dephosphorylates PGP to form phosphatidylglycerol (PG). Last, cardiolipin synthase catalyzes the synthesis of cardiolipin by transferring a phosphatidyl group from a second CDP-diacylglycerol to PG. It requires a divalent metal cation cofactor.

## References
PMID 15057822, PMID 22673903, PMID 15489334, PMID 15632090